Lactobacillus salivarius strain DSM 20554 (Tjmoutinho/Lactobacillus): Taurine and hypotaurine metabolism
Organism: Ligilactobacillus salivarius
3 reactions and 5 genes.
The model file names no subsystems; reactions are grouped by the subsystem or pathway that their identifiers have in BiGG, VMH, KEGG or MetaCyc, so a group may be only a fragment of its pathway.

1. ATP:acetate phosphotransferase, EC 2.7.2.1, 2.7.2.15
   ATP + Acetate <-> ADP + Acetylphosphate  (cytosol)
   Genes: 1624__SBML_DOT:SBML_DOT__peg_._157 or 1624__SBML_DOT:SBML_DOT__peg_._350

2. acetyl-CoA:phosphate acetyltransferase, EC 2.3.1.8
   Phosphate + Acetyl-CoA <-> CoA + Acetylphosphate  (cytosol)
   Genes: 1624__SBML_DOT:SBML_DOT__peg_._195

3. L-arginine:taurine amidinotransferase, EC 2.1.4.1
   L-Arginine + Taurine <-> Ornithine + Taurocyamine  (cytosol)
   Genes: 1624__SBML_DOT:SBML_DOT__peg_._1101 or 1624__SBML_DOT:SBML_DOT__peg_._877

Genes: 1624__SBML_DOT:SBML_DOT__peg_._157, 1624__SBML_DOT:SBML_DOT__peg_._350, 1624__SBML_DOT:SBML_DOT__peg_._1101, 1624__SBML_DOT:SBML_DOT__peg_._877, 1624__SBML_DOT:SBML_DOT__peg_._195